Cardiolipin Biosynthesis CL(8:0/15:0/16:0/i-18:0) (SMP0310825)

Organism: Mus musculus
Category: Metabolite Pathway / Metabolic

Summary
Cardiolipin (CL) is an important component of the inner mitochondrial membrane where it constitutes about 20% of the total lipid composition. It is essential for the optimal function of numerous enzymes that are involved in mitochondrial energy metabolism (Wikipedia). Cardiolipin biosynthesis occurs mainly in the mitochondria, but there also exists an alternative synthesis route for CDP-diacylglycerol that takes place in the endoplasmic reticulum. This second route may supplement this pathway. All membrane-localized enzymes are coloured dark green in the image. First, dihydroxyacetone phosphate (or glycerone phosphate) from glycolysis is used by the cytosolic enzyme glycerol-3-phosphate dehydrogenase [NAD(+)] to synthesize sn-glycerol 3-phosphate. Second, the mitochondrial outer membrane enzyme glycerol-3-phosphate acyltransferase esterifies an acyl-group to the sn-1 position of sn-glycerol 3-phosphate to form 1-acyl-sn-glycerol 3-phosphate (lysophosphatidic acid or LPA). Third, the enzyme 1-acyl-sn-glycerol-3-phosphate acyltransferase converts LPA into phosphatidic acid (PA or 1,2-diacyl-sn-glycerol 3-phosphate) by esterifying an acyl-group to the sn-2 position of the glycerol backbone. PA is then transferred to the inner mitochondrial membrane to continue cardiolipin synthesis. Fourth, magnesium-dependent phosphatidate cytidylyltransferase catalyzes the conversion of PA into CDP-diacylglycerol. Fifth, CDP-diacylglycerol--glycerol-3-phosphate 3-phosphatidyltransferase synthesizes phosphatidylglycerophosphate (PGP). Sixth, phosphatidylglycerophosphatase and protein-tyrosine phosphatase dephosphorylates PGP to form phosphatidylglycerol (PG). Last, cardiolipin synthase catalyzes the synthesis of cardiolipin by transferring a phosphatidyl group from a second CDP-diacylglycerol to PG. It requires a divalent metal cation cofactor.

Reactions among these elements
1. Dihydroxyacetone phosphate + NADH => Glycerol 3-phosphate + NAD; catalyst: Glycerol-3-phosphate dehydrogenase [NAD(+)], cytoplasmic (Gpd1)
2. Octanoyl-CoA + Glycerol 3-phosphate => Coenzyme A + LysoPA(8:0/0:0); catalyst: Glycerol-3-phosphate acyltransferase (Gpam)
3. LysoPA(8:0/0:0) + Pentadecanoyl-CoA => Coenzyme A + PA(8:0/15:0); catalyst: 1-Acyl-sn-glycerol-3-phosphate acyltransferase epsilon

Proteins
Glycerol-3-phosphate dehydrogenase [NAD(+)], cytoplasmic (Gpd1, P13707); Glycerol-3-phosphate dehydrogenase [NAD(+)], cytoplasmic (Gpd1, Q5DTS5); 1-Acyl-sn-glycerol-3-phosphate acyltransferase epsilon (Agpat5, Q9D1E8); 1-acyl-sn-glycerol-3-phosphate acyltransferase epsilon (Agpat5, Q8CGN6); Phosphatidate cytidylyltransferase 2 (Cds2, Q99L43); Phosphatidate cytidylyltransferase 2 (Cds2, Q6NSU1); CDP-diacylglycerol--glycerol-3-phosphate 3-phosphatidyltransferase, mitochondrial (Pgs1, Q8BHF7); CDP-diacylglycerol--glycerol-3-phosphate 3-phosphatidyltransferase, mitochondrial (Pgs1, Q8R4R7); Phosphatidylglycerophosphatase and protein-tyrosine phosphatase 1 (Ptpmt1, Q66GT5); Phosphatidylglycerophosphatase and protein-tyrosine phosphatase 1 (Ptpmt1, Q9D622); Glycerol-3-phosphate acyltransferase; Cardiolipin synthase

Genes in the diagram
Gpam, Crls1

Metabolites
Coenzyme A; Cytidine monophosphate; Cytidine triphosphate; Dihydroxyacetone phosphate; Glycerol 3-phosphate; Hydrogen Ion; LysoPA(8:0/0:0); NAD; NADH; Octanoyl-CoA; PA(8:0/15:0); Pentadecanoyl-CoA; PG(16:0/16:0); Phosphate; Pyrophosphate; Water

References
PMID 3027100, PMID 3755721, PMID 3015943, PMID 1721057, PMID 16682971, PMID 16141072